One subsystem of bin7.mdl (vicru93/Community-scale-metabolic-modelling-in-AD), a genome-scale metabolic model of an organism or community that the file does not name: 8 reactions.
The model file names no subsystems; reactions are grouped by the subsystem or pathway that their identifiers have in BiGG, VMH, KEGG or MetaCyc, so a group may be only a fragment of its pathway.

reaction | equation | compartment | EC | gene rule | PMID
all-trans-octaprenyl-diphosphate:4-hydroxybenzoate 3-octaprenyltransferase | 4-Hydroxybenzoate + Farnesylfarnesylgeraniol → 3-Octaprenyl-4-hydroxybenzoate + PPi + H+ | cytosol | 2.5.1.-, 2.5.1.39 | - | -
3-octaprenyl-4-hydroxybenzoate carboxy-lyase | H+ + 3-Octaprenyl-4-hydroxybenzoate → CO2 + 2-Octaprenylphenol | cytosol | 4.1.1.- | - | -
Chorismate hydroxymutase | Chorismate → Isochorismate | cytosol | 5.4.99.6, 5.4.4.2 | - | -
2-succinyl-5-enolpyruvyl-6-hydroxy-3-cyclohexene-1-carboxylate synthase | Isochorismate + 2-Oxoglutarate + H+ → CO2 + 2-Succinyl-5-enolpyruvyl-6-hydroxy-3-cyclohexene-1-carboxylate | cytosol | 2.2.1.9 | - | -
2-succinyl-6-hydroxy-2,4-cyclohexadiene-1-carboxylate synthase | 2-Succinyl-5-enolpyruvyl-6-hydroxy-3-cyclohexene-1-carboxylate → SHCHC + Pyruvate | cytosol | 4.2.99.20 | - | -
(1R,6R)-6-hydroxy-2-succinylcyclohexa-2,4-diene-1-carboxylate hydrolyase (2-succinylbenzoate-forming) | SHCHC → H2O + Succinylbenzoate | cytosol | 4.2.1.113 | - | -
O-Succinylbenzoate:CoA ligase (AMP-forming) | Succinylbenzoate + ATP + CoA → PPi + AMP + H+ + Succinylbenzoyl-CoA | cytosol | 6.2.1.26 | - | -
S-adenosyl-L-methionine:3-(all-trans-octaprenyl)benzene-1,2-diol 2-O-methyltransferase | S-Adenosyl-L-methionine + 2-Octaprenyl-6-hydroxyphenol → S-Adenosyl-homocysteine + H+ + 2-Octaprenyl-6-methoxyphenol | cytosol | 2.1.1.222 | - | -

Subsystem: Ubiquinone and other terpenoid-quinone biosynthesis